Propanoate metabolism in Helicobacter pylori BM012A
Subsystem of 1407462.3 (emmamglass/PATHGENN), a genome-scale metabolic model of Helicobacter pylori BM012A. It holds 6 reactions and 12 genes.
The model file names no subsystems; reactions are grouped by the subsystem or pathway that their identifiers have in BiGG, VMH, KEGG or MetaCyc, so a group may be only a fragment of its pathway.
Gene identifiers with a prefix, such as heb:U063_1249, appear to be sequence matches in KEGG and can belong to other species.

1. ATP:propanoate adenyltransferase, EC 6.2.1.1, 6.2.1.17
   Propionate + ATP -> Propionyladenylate + PPi  (cytosol)
   Genes: heb:U063_1249 or lok:Loa_02491

2. Propionyladenylate:Coa Propionyltransferase, EC 6.2.1.1, 6.2.1.17
   CoA + Propionyladenylate <-> AMP + H+ + Propionyl-CoA  (cytosol)
   Genes: heb:U063_1249 or lok:Loa_02491

3. 2-oxobutanoate:ferredoxin 2-oxidoreductase (CoA-propanoylating), EC 1.2.7.1, 1.2.7.2
   2-Oxobutyrate + CoA + 2 Oxidizedferredoxin <-> CO2 + H+ + Propionyl-CoA + 2 Reducedferredoxin  (cytosol)
   Genes: hpy:HP1111 or hpy:HP1109 or hpj:jhp_1035 or hpa:HPAG1_1049

4. PTAALT-RXN, EC 2.3.1.-, 2.3.1.222, 2.3.1.8
   Phosphate + Propionyl-CoA <-> CoA + Propionyl phosphate  (cytosol)
   Genes: heb:U063_0770 or heb:U063_0771

5. ATP:propanoate phosphotransferase, EC 2.7.2.1, 2.7.2.15
   ATP + Propionate <-> Propionyl phosphate + ADP  (cytosol)
   Genes: hpyo:HPOK113_0910 or hpyd:HPOKI128_04335 or heb:U063_0773

6. 2-Methylisocitrate Dehydratase, EC 4.2.1.99
   cis-2-Methylaconitate + H2O <-> Methylisocitrate  (cytosol)
   Genes: heb:U063_1084